# Vancomycin resistance - Caulobacter sp. NIBR1757
KEGG pathway caub01502
Organism: Caulobacter sp. NIBR1757 (Prokaryotes > Bacteria > Alphaproteobacteria > Caulobacter)
Genes are placed on KEGG's reference pathway by orthology. The organism may not use every step.
Only part of this genome's gene assignments is listed here.
Class: Human Diseases > Drug resistance: antimicrobial

Genes:
mraY (AMEJIAPC_02918): phospho-N-acetylmuramoyl-pentapeptide-transferase [K01000; EC 2.7.8.13]
alr (AMEJIAPC_01585): alanine racemase [K01775; EC 5.1.1.1]
ddlB (AMEJIAPC_02907): D-alanine-D-alanine ligase [K01921; EC 6.3.2.4]
murF (AMEJIAPC_02919): UDP-N-acetylmuramoyl-tripeptide--D-alanyl-D-alanine ligase [K01929; EC 6.3.2.10]
murG (AMEJIAPC_02915): UDP-N-acetylglucosamine--N-acetylmuramyl-(pentapeptide) pyrophosphoryl-undecaprenol N-acetylglucosamine transferase [K02563; EC 2.4.1.227]
